KBase model GCF_000165905.1: Alternate Carbon Metabolism
Organism: Bifidobacterium bifidum PRL2010
4 reactions and 10 genes.
The model file names no subsystems; reactions are grouped by the subsystem or pathway that their identifiers have in BiGG, VMH, KEGG or MetaCyc, so a group may be only a fragment of its pathway.

1. Lactose galactohydrolase (rxn00816_c0), EC 3.2.1.108, 3.2.1.23
   H2O + LACT ⇌ D-Glucose + Galactose  (cytosol)
   Genes: BBPR_1355 and BBPR_0164 and BBPR_1460 and BBPR_1595 and BBPR_0150 and BBPR_1635 and BBPR_0482 and BBPR_1596
   KEGG R06114

2. Amylomaltase (maltohexaose) (rxn08129_c0), EC 2.4.1.25
   Maltose + Maltohexaose ⇌ D-Glucose + Maltoheptaose  (cytosol)
   Genes: BBPR_1571

3. Arbutin 6-phosphate glucohydrolase (rxn08025_c0), EC 3.2.1.86
   H2O + Arbutin-6P ⇌ D-glucose-6-phosphate + Quinol  (cytosol)
   Genes: BBPR_1714

4. UDP-N-acetyl-D-glucosamine pyrophosphohydrolase (periplasm) (rxn09341_c0), EC 3.6.1.45
   2 H+ + UMP + N-Acetyl-D-glucosamine1-phosphate → H2O + UDP-N-acetylglucosamine  (cytosol)